Riboflavin metabolism in an organism or community that the file does not name
Subsystem of SRR9220585.asm1 (Gibbons-Lab/2021_microbiome_course_data), a genome-scale metabolic model of an organism or community that the file does not name. It holds 3 reactions and 10 genes.
The model file names no subsystems; reactions are grouped by the subsystem or pathway that their identifiers have in BiGG, VMH, KEGG or MetaCyc, so a group may be only a fragment of its pathway.

1. Acid phosphatase (FMN), EC 3.1.3.102, 3.1.3.2
   FMN C17H19N4O9P + H2O => Phosphate + Riboflavin C17H20N4O6  (cytosol)
   Genes: k141_1136_2 or k141_1726_258 or k141_1741_46 or k141_1990_68 or k141_439_39

2. GTP cyclohydrolase II
   GTP + 3 H2O => 2 5 Diamino 6 hydroxy 4 5 phosphoribosylamino pyrimidine + Formate + 2 H+ + Diphosphate  (cytosol)
   Genes: k141_188_10 or k141_74_10 or k141_91_119

3. Diaminohydroxyphosphoribosylaminopyrimidine deaminase
   2 5 Diamino 6 hydroxy 4 5 phosphoribosylamino pyrimidine + H2O + H+ => 5-Amino-6-(5'-phosphoribosylamino)uracil + Ammonium  (cytosol)
   Genes: k141_153_2 or k141_1990_101